One subsystem of SRR9220022.asm1 (Gibbons-Lab/2021_microbiome_course_data), a genome-scale metabolic model of an organism or community that the file does not name: 5 reactions and 4 genes.
The model file names no subsystems; reactions are grouped by the subsystem or pathway that their identifiers have in BiGG, VMH, KEGG or MetaCyc, so a group may be only a fragment of its pathway.

reaction | equation | compartment | EC | gene rule | PMID
Branched-chain-amino-acid transaminase | (S)-3-Methyl-2-oxopentanoate + L-Glutamate <=> 2-Oxoglutarate + L-Isoleucine | cytosol | - | k141_315_2 or k141_882_2 | -
D-alanine transaminase | 2-Oxoglutarate + D-Alanine <=> D-Glutamate + Pyruvate | cytosol | 2.6.1.21 | k141_1493_18 or k141_315_2 | -
IPPT | ADP + Propanoyl phosphate <=> ATP + Isovalerate | cytosol | - | - | -
OIVD2E | (S)-3-Methyl-2-oxopentanoate + CoA + 4 H+ + NAD+ => CO2 + 2-methylbutanoyl-CoA + NADH | cytosol | - | - | -
VOR2bE | 3-Methyl-2-oxobutanoate + CoA + Oxidized ferredoxin => CO2 + Reduced ferredoxin + H+ + Isobutyryl-CoA | cytosol | - | k141_262_82 | -

Genes: k141_1493_18, k141_315_2, k141_882_2, k141_262_82

Subsystem: Stickland Reaction